One subsystem of EMBL GEMs Anaerobiospirillum succiniciproducens DSM 6400, a genome-scale metabolic model of Anaerobiospirillum succiniciproducens DSM 6400: 6 reactions and 2 genes.
The model file names no subsystems; reactions are grouped by the subsystem or pathway that their identifiers have in BiGG, VMH, KEGG or MetaCyc, so a group may be only a fragment of its pathway.

- Dopamine + H2O + O2 → 3,4-Dihydroxyphenylacetaldehyde + Hydrogen peroxide + Ammonium in the periplasm. 4-(2-Aminoethyl)-1,2-benzenediol:oxygen oxidoreductase(deaminating)(flavin-containing) (EC 1.4.99.4), no gene assigned.
- Allantoin + H2O → Allantoate + H+ in the cytosol. Allantoinase (EC 3.5.2.5), encoded by H524_RS0110225.
- Menaquinol 8 [cytosol] + Nitrate [periplasm] → Menaquinone 8 [cytosol] + H2O [periplasm] + Nitrite [periplasm]. Nitrate reductase (Menaquinol-8) (periplasm) (EC 1.7.99.4), no gene assigned.
- NADH + 2 Nitric oxide + 2 O2 → H+ + NAD+ + 2 Nitrate in the cytosol. Nitric oxide dioxygenase (EC 1.14.12.17), encoded by H524_RS0110295.
- NADPH + 2 Nitric oxide + 2 O2 → H+ + NADP+ + 2 Nitrate in the cytosol. Nitric oxide dioxygenase (EC 1.14.12.17), encoded by H524_RS0110295.
- 2 H+ + H2O + (-)-Ureidoglycolate → CO2 + Glyoxylate + 2 Ammonium in the cytosol. Ureidoglycolate hydrolase (EC 3.5.3.19), no gene assigned.

Genes: H524_RS0110225, H524_RS0110295

Subsystem: Nitrogen metabolism